AGORA2 Escherichia coli KTE171: Lipopolysaccharide biosynthesis
Organism: Escherichia coli KTE171
31 reactions and 35 genes.

1. Glucosyltransferase IV, reversible (GLCTR4r), EC 2.4.1.-
   hydrogenphosphate + Sucrose <=> D-Fructose + D-Glucose 1-phosphate  (cytosol)
   Genes: WP_000810491.1

2. 3-deoxy-D-manno-octulosonic-acid 8-phosphate synthease, reversible (KDOPSr), EC 2.5.1.55
   D-Arabinose 5-phosphate + Water + Phosphoenolpyruvate <=> 3-Deoxy-D-manno-octulosonate 8-phosphate + hydrogenphosphate  (cytosol)
   Genes: A31Q_RS14050

3. 3-deoxy-manno-octulosonate-8-phosphatase (KDOPP), EC 3.1.3.45
   Water + 3-Deoxy-D-manno-octulosonate 8-phosphate => 3-Deoxy-D-manno-2-octulosonate + hydrogenphosphate  (cytosol)
   Genes: A31Q_RS03825

4. 3-deoxy-manno-octulosonate cytidylyltransferase (KDOCT2), EC 2.7.7.38
   CTP + 3-Deoxy-D-manno-2-octulosonate => CMP-3-deoxy-D-manno-octulosonate + Diphosphate  (cytosol)
   Genes: (WP_000011603.1 or A31Q_RS15585) or (A31Q_RS19315 or A31Q_RS12685 or WP_000922446.1)

5. 3-deoxy-D-manno-octulosonic acid transferase (CDOSKT), EC 2.4.99.13
   CMP-3-deoxy-D-manno-octulosonate + KDO-lipid IV(A) <=> CMP + proton + KDO(2)-lipid IV(A)  (cytosol)

6. Endotoxin Synthesis (lauroyl transferase) (EDTXS1), EC 2.3.1.-
   Dodecanoyl-ACP (n-C12:0ACP) + KDO(2)-lipid IV(A) => acyl carrier protein + KDO(2)-lipid IV(A) with laurate  (cytosol)
   Genes: A31Q_RS20595 or A31Q_RS07660 or A31Q_RS14730 or A31Q_RS10315

7. Endotoxin Synthesis (myristoyl transferase) (EDTXS2), EC 2.3.1.-
   KDO(2)-lipid IV(A) with laurate + Myristoyl-ACP (n-C14:0ACP) => acyl carrier protein + KDO(2)-lipid (A)  (cytosol)

8. heptosyltransferase I (LPS core synthesis) (HEPT1), EC 2.4.1.-
   ADP-L-glycero-D-manno-heptose + KDO(2)-lipid (A) => ADP + proton + heptosyl-kdo2-lipidA  (cytosol)
   Genes: A31Q_RS01755

9. heptosyltransferase II (LPS core synthesis) (HEPT2), EC 2.4.1.-
   ADP-L-glycero-D-manno-heptose + heptosyl-kdo2-lipidA => ADP + proton + heptosyl-heptosyl-kdo2-lipidA  (cytosol)
   Genes: A31Q_RS01760

10. LPS heptose kinase I (LPS core synthesis) (HEPK1), EC 2.7.1.166
   ATP + heptosyl-heptosyl-kdo2-lipidA => ADP + proton + phospho-heptosyl-heptosyl-kdo2-lipidA  (cytosol)
   Genes: A31Q_RS01710

11. heptosyltransferase III (LPS core synthesis) (HEPT3), EC 2.4.1.-
   ADP-L-glycero-D-manno-heptose + phospho-heptosyl-heptosyl-kdo2-lipidA => ADP + proton + heptosyl-phospho-heptosyl-heptosyl-kdo2-lipidA  (cytosol)
   Genes: A31Q_RS01700

12. LPS heptose kinase II (LPS core synthesis) (HEPK2), EC 2.7.1.167
   ATP + heptosyl-phospho-heptosyl-heptosyl-kdo2-lipidA => ADP + proton + phospho-heptosyl-phospho-heptosyl-heptosyl-kdo2-lipidA  (cytosol)
   Genes: A31Q_RS01735

13. 3-deoxy-D-manno-octulosonic acid transferase III (LPS core biosynthesis) (MOAT3C), EC 2.4.99.12
   CMP-3-deoxy-D-manno-octulosonate + phospho-heptosyl-phospho-heptosyl-heptosyl-kdo2-lipidA => CMP + proton + kdo-phospho-heptosyl-phospho-heptosyl-heptosyl-kdo2-lipidA  (cytosol)
   Genes: A31Q_RS01740

14. rhamnosyltransferase I (LPS core biosynthesis) (RHAT1), EC 2.4.1.-
   dTDP-L-rhamnose + kdo-phospho-heptosyl-phospho-heptosyl-heptosyl-kdo2-lipidA => dTDP + proton + inner core oligosaccharide lipid A (E coli)  (cytosol)

15. glucosyltransferase I (LPS core synthesis) (GLCTR1), EC 2.4.1.-
   inner core oligosaccharide lipid A (E coli) + UDPglucose => glucosyl-inner core oligosaccharide lipid A + proton + UDP  (cytosol)
   Genes: A31Q_RS01705

16. galactosyltransferase I (LPS core synthesis) (GALT1), EC 2.4.1.-
   glucosyl-inner core oligosaccharide lipid A + UDPglucose => galactosyl-glucosyl-inner core oligosaccharide lipid A + proton + UDP  (cytosol)
   Genes: A31Q_RS01720

17. glucosyltransferase II (LPS core synthesis) (GLCTR2), EC 2.4.1.-
   galactosyl-glucosyl-inner core oligosaccharide lipid A + UDPglucose => glucosyl-galactosyl-glucosyl-inner core oligosaccharide lipid A + proton + UDP  (cytosol)
   Genes: A31Q_RS01715

18. glucosyltransferase III (LPS core synthesis) (GLCTR3), EC 2.4.1.-
   glucosyl-galactosyl-glucosyl-inner core oligosaccharide lipid A + UDPglucose => glucosyl-glucosyl-galactosyl-glucosyl-inner core oligosaccharide lipid A + proton + UDP  (cytosol)

19. heptosyltransferase IV (LPS core synthesis) (HEPT4), EC 2.4.1.56
   ADP-L-glycero-D-manno-heptose + glucosyl-glucosyl-galactosyl-glucosyl-inner core oligosaccharide lipid A => ADP + core oligosaccharide lipid A + proton  (cytosol)
   Genes: A31Q_RS01745

20. 3-deoxy-D-manno-octulosonic acid transferase (MOAT), EC 2.4.99.12
   CMP-3-deoxy-D-manno-octulosonate + 2,3,23-Tetrakis(beta-hydroxymyristoyl)-D-glucosaminyl-1,6-beta-D-glucosamine 1,4-bisphosphate => CMP + proton + KDO-lipid IV(A)  (cytosol)

21. sedoheptulose 7-phosphate isomerase (reversible) (S7PIr), EC 5.3.1.-
   Sedoheptulose 7-phosphate <=> D-Glycero-D-manno-heptose 7-phosphate  (cytosol)

22. D-glycero-D-manno-heptose 7-phosphate kinase (GMHEPK), EC 2.7.1.167, 2.7.7.70
   ATP + D-Glycero-D-manno-heptose 7-phosphate => ADP + D-Glycero-D-manno-heptose 1,7-bisphosphate + proton  (cytosol)

23. D-glycero-D-manno-heptose 1,7-bisphosphate phosphatase (GMHEPPA), EC 3.1.3.82, 3.1.3.83
   D-Glycero-D-manno-heptose 1,7-bisphosphate + Water => D-Glycero-D-manno-heptose 1-phosphate + hydrogenphosphate  (cytosol)
   Genes: A31Q_RS19185 or A31Q_RS09315

24. D-glycero-D-manno-hepose 1-phosphate adenyltransferase (GMHEPAT), EC 2.7.1.167, 2.7.7.70
   ATP + D-Glycero-D-manno-heptose 1-phosphate + proton => ADP-D-glycero-D-manno-heptose + Diphosphate  (cytosol)

25. ADP-D-glycero-D-manno-heptose epimerase (AGMHE), EC 5.1.3.20
   ADP-D-glycero-D-manno-heptose => ADP-L-glycero-D-manno-heptose  (cytosol)
   Genes: A31Q_RS01765 or WP_001301174.1

26. dTDP-4-dehydrorhamnose reductase, reversible (TDPDRRr), EC 1.1.1.133
   dTDP-4-dehydro-6-deoxy-L-mannose(2-) + proton + Nicotinamide adenine dinucleotide phosphate - reduced <=> dTDP-L-rhamnose + Nicotinamide adenine dinucleotide phosphate  (cytosol)
   Genes: A31Q_RS09290 or A31Q_RS09290

27. UDP-3-O-acetylglucosamine deacetylase (UHGADA), EC 3.5.1.108
   Water + UDP-3-O-(3-hydroxytetradecanoyl)-N-acetylglucosamine => Acetate + UDP-3-O-(3-hydroxytetradecanoyl)-D-glucosamine  (cytosol)
   Genes: WP_000595482.1 or A31Q_RS19695

28. UDP-3-O-(3-hydroxymyristoyl)glucosamine acyltransferase (U23GAAT), EC 2.3.1.191
   (R)-3-Hydroxytetradecanoyl-[acyl-carrier protein] + UDP-3-O-(3-hydroxytetradecanoyl)-D-glucosamine => acyl carrier protein + proton + UDP-2,3-bis(3-hydroxytetradecanoyl)glucosamine  (cytosol)
   Genes: A31Q_RS19295

29. Lipid A disaccaride synthase (LPADSS), EC 2.4.1.182
   2,3-Bis(3-hydroxytetradecanoyl)-beta-D-glucosaminyl 1-phosphate + UDP-2,3-bis(3-hydroxytetradecanoyl)glucosamine => proton + Lipid A Disaccharide + UDP  (cytosol)
   Genes: A31Q_RS19280 or WP_000139654.1

30. Tetraacyldisaccharide 4kinase (TDSK), EC 2.7.1.130
   ATP + Lipid A Disaccharide => ADP + proton + 2,3,23-Tetrakis(beta-hydroxymyristoyl)-D-glucosaminyl-1,6-beta-D-glucosamine 1,4-bisphosphate  (cytosol)
   Genes: WP_000570539.1 or A31Q_RS15600

31. UDP-sugar hydrolase (USHD), EC 3.6.1.45
   Water + UDP-2,3-bis(3-hydroxytetradecanoyl)glucosamine => 2 proton + 2,3-Bis(3-hydroxytetradecanoyl)-beta-D-glucosaminyl 1-phosphate + UMP  (cytosol)
   Genes: A31Q_RS17480